output_orthofinder_from_UTI89 (PaulineGHG/aucomana): guadinomine B biosynthesis
Organism: an organism or community that the file does not name
3 reactions and 5 genes.

reaction | equation | compartment | EC | gene rule | PMID
carbamoyl-phosphate synthase | hydrogencarbonate + ATP -> carboxyphosphate + ADP | cytosol | - | (ECIAI1_0033) or (ECIAI1_0034) | -
carbamoyl-phosphate synthase | carboxyphosphate + ammonium -> carbamate + phosphate + 2 H+ | cytosol | - | (ECIAI1_0033) or (ECIAI1_0034) | -
carbamate kinase | carbamate + ATP <-> carbamoyl phosphate + ADP | cytosol | - | (ECIAI1_0320) or (ECIAI1_0034) or (ECIAI1_0320) or (ECIAI1_0523) or (ECIAI1_0523) or (ECIAI1_0033) or (ECIAI1_2994) | -